KG9_re.fbamodel (YunliEricHsieh/IMIC): Cysteine and methionine metabolism
Organism: an organism or community that the file does not name
8 reactions and 11 genes.
The model file names no subsystems; reactions are grouped by the subsystem or pathway that their identifiers have in BiGG, VMH, KEGG or MetaCyc, so a group may be only a fragment of its pathway.

1. acetyl-CoA:L-serine O-acetyltransferase (rxn00423_c0), EC 2.3.1.30
   Acetyl-CoA + L-Serine -> CoA + O-Acetyl-L-serine  (cytosol)
   Genes: gene-HLX52_04030

2. L-Cysteine hydrogen-sulfide-lyase (deaminating; pyruvate-forming) (rxn00566_c0), EC 4.1.99.1, 4.4.1.28, 4.4.1.8, 4.4.1.1
   H2O + L-Cysteine -> NH3 + Pyruvate + H+ + H2S  (cytosol)
   Genes: gene-HLX52_02855 and gene-HLX52_00680

3. ATP:L-methionine S-adenosyltransferase (rxn00126_c0), EC 2.5.1.6
   H2O + ATP + L-Methionine -> Phosphate + PPi + S-Adenosyl-L-methionine + H+  (cytosol)
   Genes: gene-HLX52_10435

4. L-Cysteine:2-oxoglutarate aminotransferase (rxn00647_c0), EC 2.6.1.3, 2.6.1.1
   2-Oxoglutarate + L-Cysteine <-> L-Glutamate + Mercaptopyruvate  (cytosol)
   Genes: gene-HLX52_10005

5. L-methionine:oxidized-thioredoxin S-oxidoreductase (rxn06077_c0), EC 1.8.4.14, 1.8.4.13
   H2O + L-Methionine + trdox <-> L-Methionine S-oxide + trdrd  (cytosol)
   Genes: (gene-HLX52_08630 and gene-HLX52_11235) or gene-HLX52_07550

6. Acetyl-CoA:L-homoserine O-acetyltransferase (rxn01303_c0), EC 2.3.1.31
   Acetyl-CoA + L-Homoserine -> CoA + O-Acetyl-L-homoserine  (cytosol)
   Genes: gene-HLX52_11370

7. L-methionine methanethiol-lyase (deaminating;2-oxobutanoate-forming) (rxn00456_c0), EC 4.4.1.11
   H2O + L-Methionine <-> NH3 + 2-Oxobutyrate + MTTL  (cytosol)
   Genes: gene-HLX52_07050

8. S-Adenosyl-L-homocysteine hydrolase (rxn00141_c0), EC 3.3.1.1
   H2O + S-Adenosyl-homocysteine <-> Homocysteine + Adenosine  (cytosol)
   Genes: gene-HLX52_01470